Cardiolipin Biosynthesis CL(16:0/18:1(9Z)/20:4(5Z,8Z,11Z,14Z)/18:0) (SMP0280633)

Organism: Mus musculus
Category: Metabolite Pathway / Metabolic

Reactions among these elements
1. Dihydroxyacetone phosphate + NADH => Glycerol 3-phosphate + NAD; catalysed by Glycerol-3-phosphate dehydrogenase [NAD(+)], cytoplasmic (Gpd1)
2. LysoPA(16:0/0:0) + Oleoyl-CoA => PA(16:0/18:1(9Z)) + Coenzyme A; catalysed by 1-Acyl-sn-glycerol-3-phosphate acyltransferase epsilon (Agpat5)
3. Cytidine triphosphate + PA(16:0/18:1(9Z)) => Pyrophosphate + CDP-DG(16:0/18:1(9Z)); catalysed by Phosphatidate cytidylyltransferase 2 (Cds2)
4. CDP-DG(16:0/18:1(9Z)) + Glycerol 3-phosphate => PGP(16:0/18:1(9Z)) + Cytidine monophosphate; catalysed by CDP-diacylglycerol--glycerol-3-phosphate 3-phosphatidyltransferase, mitochondrial (Pgs1)

Proteins
Glycerol-3-phosphate dehydrogenase [NAD(+)], cytoplasmic (Gpd1, P13707); Glycerol-3-phosphate dehydrogenase [NAD(+)], cytoplasmic (Gpd1, Q5DTS5); 1-Acyl-sn-glycerol-3-phosphate acyltransferase epsilon (Agpat5, Q9D1E8); 1-acyl-sn-glycerol-3-phosphate acyltransferase epsilon (Agpat5, Q8CGN6); Phosphatidate cytidylyltransferase 2 (Cds2, Q99L43); Phosphatidate cytidylyltransferase 2 (Cds2, Q6NSU1); CDP-diacylglycerol--glycerol-3-phosphate 3-phosphatidyltransferase, mitochondrial (Pgs1, Q8BHF7); CDP-diacylglycerol--glycerol-3-phosphate 3-phosphatidyltransferase, mitochondrial (Pgs1, Q8R4R7); Phosphatidylglycerophosphatase and protein-tyrosine phosphatase 1 (Ptpmt1, Q66GT5); Phosphatidylglycerophosphatase and protein-tyrosine phosphatase 1 (Ptpmt1, Q9D622); Glycerol-3-phosphate acyltransferase; Cardiolipin synthase

Genes in the diagram
Gpam, Crls1

Metabolites
CDP-DG(16:0/18:1(9Z)); CDP-DG(20:4(5Z,8Z,11Z,14Z)/18:0); Coenzyme A; Cytidine monophosphate; Cytidine triphosphate; Dihydroxyacetone phosphate; Glycerol 3-phosphate; Hydrogen Ion; LysoPA(16:0/0:0); NAD; NADH; Oleoyl-CoA; PA(16:0/18:1(9Z)); PG(16:0/16:0); PGP(16:0/18:1(9Z)); Phosphate; Pyrophosphate; Water

Description
Cardiolipin (CL) is an important component of the inner mitochondrial membrane where it constitutes about 20% of the total lipid composition. It is essential for the optimal function of numerous enzymes that are involved in mitochondrial energy metabolism (Wikipedia). Cardiolipin biosynthesis occurs mainly in the mitochondria, but there also exists an alternative synthesis route for CDP-diacylglycerol that takes place in the endoplasmic reticulum. This second route may supplement this pathway. All membrane-localized enzymes are coloured dark green in the image. First, dihydroxyacetone phosphate (or glycerone phosphate) from glycolysis is used by the cytosolic enzyme glycerol-3-phosphate dehydrogenase [NAD(+)] to synthesize sn-glycerol 3-phosphate. Second, the mitochondrial outer membrane enzyme glycerol-3-phosphate acyltransferase esterifies an acyl-group to the sn-1 position of sn-glycerol 3-phosphate to form 1-acyl-sn-glycerol 3-phosphate (lysophosphatidic acid or LPA). Third, the enzyme 1-acyl-sn-glycerol-3-phosphate acyltransferase converts LPA into phosphatidic acid (PA or 1,2-diacyl-sn-glycerol 3-phosphate) by esterifying an acyl-group to the sn-2 position of the glycerol backbone. PA is then transferred to the inner mitochondrial membrane to continue cardiolipin synthesis. Fourth, magnesium-dependent phosphatidate cytidylyltransferase catalyzes the conversion of PA into CDP-diacylglycerol. Fifth, CDP-diacylglycerol--glycerol-3-phosphate 3-phosphatidyltransferase synthesizes phosphatidylglycerophosphate (PGP). Sixth, phosphatidylglycerophosphatase and protein-tyrosine phosphatase dephosphorylates PGP to form phosphatidylglycerol (PG). Last, cardiolipin synthase catalyzes the synthesis of cardiolipin by transferring a phosphatidyl group from a second CDP-diacylglycerol to PG. It requires a divalent metal cation cofactor.

References
PMID 3027100, PMID 3755721, PMID 3015943, PMID 1721057, PMID 16682971, PMID 16141072